Glycerophospholipid metabolism in Staphylococcus aureus subsp. aureus MSHR1132
Subsystem of Path2Models BMID000000141448, a genome-scale metabolic model of Staphylococcus aureus subsp. aureus MSHR1132. It holds 15 reactions and 15 genes.
The model assigns no subsystems; reactions are grouped by the KEGG pathway of their KEGG reaction, so a group may be only a fragment of its pathway. Arrows are two-way because the pipeline did not curate directions.

- H2O + sn-glycero-3-phosphoethanolamine zwitterion ⇌ H(+) + ethanolamine + sn-glycerol 3-phosphate(2-) in the intracellular. sn-Glycero-3-phosphoethanolamine glycerophosphohydrolase (EC 3.1.4.2, 3.1.4.46), encoded by SAMSHR1132_RS00160 [SAMSHR1132_00300] or SAMSHR1132_RS00985 [SAMSHR1132_01930] or SAMSHR1132_RS04260 [SAMSHR1132_08110] or SAMSHR1132_RS05060 [SAMSHR1132_09670] or SAMSHR1132_RS08195 [SAMSHR1132_15700]. KEGG R01470.
- CoA + 1-acyl-sn-glycerol 3-phosphate ⇌ acyl-CoA + sn-glycerol 3-phosphate(2-) in the intracellular. acyl-CoA:sn-glycerol-3-phosphate 1-O-acyltransferase (EC 2.3.1.15), encoded by plsX [SAMSHR1132_10700] or plsY [SAMSHR1132_11970]. KEGG R00851.
- a 1,2-diacylglycerol-3-phosphate + CoA ⇌ 1-acyl-sn-glycerol 3-phosphate + acyl-CoA in the intracellular. acyl-CoA:1-acyl-sn-glycerol-3-phosphate 2-O-acyltransferase (EC 2.3.1.51), encoded by SAMSHR1132_RS08230 [SAMSHR1132_15770]. KEGG R02241.
- H(+) + NADH(2-) + glycerone phosphate ⇌ sn-glycerol 3-phosphate(2-) + NAD(+) in the intracellular. sn-Glycerol-3-phosphate:NAD+ 2-oxidoreductase (EC 1.1.1.261, 1.1.1.8, 1.1.1.94), encoded by SAMSHR1132_RS06890 [SAMSHR1132_13130]. KEGG R00842.
- H(+) + NADPH + glycerone phosphate ⇌ NADP(+) + sn-glycerol 3-phosphate(2-) in the intracellular. sn-Glycerol-3-phosphate:NADP+ 2-oxidoreductase (EC 1.1.1.261, 1.1.1.94), encoded by SAMSHR1132_RS06890 [SAMSHR1132_13130]. KEGG R00844.
- H(+) + sn-glycerol 3-phosphate(2-) + FAD ⇌ H(+) + FADH2 + glycerone phosphate in the intracellular. sn-Glycerol-3-phosphate:(acceptor) 2-oxidoreductase (EC 1.1.5.3, 1.1.99.5), encoded by SAMSHR1132_RS05980 [SAMSHR1132_11430]. KEGG R00848.
- H(+) + diphosphate(3-) + CDP-glycerol(2-) ⇌ H(+) + CTP(3-) + sn-glycerol 3-phosphate(2-) in the intracellular. CTP:sn-glycerol-3-phosphate cytidylyltransferase (EC 2.7.7.39), encoded by tagD [SAMSHR1132_05870]. KEGG R00856.
- H(+) + diphosphate(3-) + a CDP-diacylglycerol ⇌ H(+) + a 1,2-diacylglycerol-3-phosphate + CTP(3-) in the intracellular. CTP:phosphatidate cytidyltransferase (EC 2.7.7.41), encoded by SAMSHR1132_RS05785 [SAMSHR1132_11040]. KEGG R01799.
- H(+) + a 1,2-diacylglycerol-3-phosphate + ADP ⇌ ATP + 1,2-diacyl-sn-glycerol in the intracellular. ATP:1,2-diacylglycerol 3-phosphotransferase (EC 2.7.1.107), encoded by SAMSHR1132_RS07380 [SAMSHR1132_14090]. KEGG R02240.
- 1,2-diacyl-sn-glycerol + phosphate ⇌ a 1,2-diacylglycerol-3-phosphate + H2O in the intracellular. 1,2-diacyl-sn-glycerol 3-phosphate phosphohydrolase (EC 3.1.3.4, 3.1.3.81), encoded by SAMSHR1132_RS07380 [SAMSHR1132_14090]. KEGG R02239.
- H(+) + a 1,2-diacylglycerol-3-phosphate + CDP ⇌ 1,2-diacyl-sn-glycerol + CTP(3-) in the intracellular. CTP:1,2-diacyl-sn-glycerol 3-phosphotransferase (EC 2.7.1.174), encoded by SAMSHR1132_RS07380 [SAMSHR1132_14090]. KEGG R09944.
- H2O + L-alpha-glycerophosphocholine ⇌ H(+) + sn-glycerol 3-phosphate(2-) + choline in the intracellular. sn-Glycero-3-phosphocholine glycerophosphohydrolase (EC 3.1.4.2, 3.1.4.46), encoded by SAMSHR1132_RS00160 [SAMSHR1132_00300] or SAMSHR1132_RS00985 [SAMSHR1132_01930] or SAMSHR1132_RS04260 [SAMSHR1132_08110] or SAMSHR1132_RS05060 [SAMSHR1132_09670] or SAMSHR1132_RS08195 [SAMSHR1132_15700]. KEGG R01030.
- H(+) + CMP + 3-(3-sn-phosphatidyl)-sn-glycerol 1-phosphate ⇌ a CDP-diacylglycerol + sn-glycerol 3-phosphate(2-) in the intracellular. CDP-diacylglycerol:sn-glycerol-3-phosphate 3-phosphatidyltransferase (EC 2.7.8.5), encoded by pgsA [SAMSHR1132_11260]. KEGG R01801.
- H(+) + CMP + a cardiolipin ⇌ a CDP-diacylglycerol + sn-glycerol 3-phosphate(2-) in the intracellular. CDP-diacylglycerol:phosphatidylglycerol 3-phosphatidyltransferase (EC 2.7.8.-, 2.7.8.5), encoded by cls [SAMSHR1132_11630] or cls [SAMSHR1132_19120]. KEGG R02030.
- alditol + a cardiolipin ⇌ 2 sn-glycerol 3-phosphate(2-) in the intracellular. R07390 (EC 2.7.8.-), encoded by cls [SAMSHR1132_11630] or cls [SAMSHR1132_19120]. KEGG R07390.

Genes: SAMSHR1132_RS08230, plsX, plsY, SAMSHR1132_RS07380, SAMSHR1132_RS00160, SAMSHR1132_RS00985, SAMSHR1132_RS04260, SAMSHR1132_RS05060, SAMSHR1132_RS08195, SAMSHR1132_RS06890, SAMSHR1132_RS05980, SAMSHR1132_RS05785, tagD, pgsA, cls